One subsystem of AGORA2 Bacillus thuringiensis HD 789, a genome-scale metabolic model of Bacillus thuringiensis HD 789, version 2.01: 4 reactions and 7 genes.

1. Galactose-1-Phosphate Uridylyltransferase, EC 2.7.7.10, 2.7.7.64
   D-galactopyranose 1-phosphate + H+ + UTP <-> Diphosphate + UDP-D-galactose(2-)  (cytosol)
   Genes: BTF1_RS26820

2. UDPglucose 4-Epimerase, EC 5.1.3.2
   UDPglucose <-> UDP-D-galactose(2-)  (cytosol)
   Genes: BTF1_RS14575 or BTF1_RS24330 or BTF1_RS25340

3. UTP-Glucose-1-Phosphate Uridylyltransferase, EC 2.7.7.9
   D-Glucose 1-phosphate + H+ + UTP <-> Diphosphate + UDPglucose  (cytosol)
   Genes: BTF1_RS22780 or BTF1_RS24365

4. b-galactosidase, EC 3.2.1.23
   H2O + Lactose -> D-Galactose + D-glucose  (cytosol)
   Genes: BTF1_RS27375

Genes: BTF1_RS26820, BTF1_RS22780, BTF1_RS24365, BTF1_RS27375, BTF1_RS14575, BTF1_RS24330, BTF1_RS25340

Subsystem: Galactose metabolism